One subsystem of pMeOH (Rodri-rf/Metabolic_engineering_weird_tests), a genome-scale metabolic model of Escherichia coli str. K-12 substr. MG1655: 9 reactions and 10 genes.
The model file names no subsystems; reactions are grouped by the subsystem or pathway that their identifiers have in BiGG, VMH, KEGG or MetaCyc, so a group may be only a fragment of its pathway.

- Dihydroxyacetone phosphate => Methylglyoxal + Phosphate in the cytosol. Methylglyoxal synthase (EC 4.2.3.3), encoded by mgsA [b0963].
- Reduced glutathione + Methylglyoxal => (R)-S-Lactoylglutathione in the cytosol. Lactoylglutathione lyase (EC 4.4.1.5), encoded by gloA [b1651].
- H2O + (R)-S-Lactoylglutathione => Reduced glutathione + H+ + D-Lactate in the cytosol. Hydroxyacylglutathione hydrolase (EC 3.1.2.6), encoded by gloB [b0212].
- H2O + Methylglyoxal => H+ + D-Lactate in the cytosol. Glyoxalase III (EC 4.2.1.130), encoded by hchA [b1967].
- H+ + Methylglyoxal + NADPH => Acetol cytosol + NADP+ in the cytosol. Aldose reductase (methylglyoxal) (EC 1.1.1.-), encoded by dkgA [b3012] or dkgB [b0207] or yeaE [b1781] or gpr [b3001].
- H+ + Methylglyoxal + NADPH => L-Lactaldehyde + NADP+ in the cytosol. L-Lactaldehyde:NADP+ 1-oxidoreductase (EC 1.1.1.283, 1.2.1.49), no gene assigned.
- H+ + Methylglyoxal + NADH => D-Lactaldehyde + NAD+ in the cytosol. D-Lactaldehyde:NAD+ 1-oxidoreductase (EC 1.1.1.79, 1.1.1.78), encoded by gldA [b3945].
- H+ + Methylglyoxal + NADH => Acetol cytosol + NAD+ in the cytosol. Aldose reductase (methylglyoxal) (nadh), encoded by ydjG [b1771].
- Aminoacetone + H2O + O2 => Hydrogen peroxide + Methylglyoxal + Ammonium in the cytosol. Aminoacetone:oxygen oxidoreductase(deaminating)(flavin-containing) (EC 1.4.3.4, 1.4.3.21, 1.4.3.6), no gene assigned.

Genes: mgsA, gloA, hchA, gloB, dkgA, dkgB, yeaE, gpr, gldA, ydjG

Subsystem: Methylglyoxal Metabolism